Lactobacillus plantarum strain DmCS_001 (Tjmoutinho/Lactobacillus): Aminobenzoate degradation
Organism: Lactiplantibacillus plantarum
3 reactions and 2 genes.
The model file names no subsystems; reactions are grouped by the subsystem or pathway that their identifiers have in BiGG, VMH, KEGG or MetaCyc, so a group may be only a fragment of its pathway.

- H2O + Benzamide => NH3 + Benzoate in the cytosol. Acylamide aminohydrolase (EC 3.5.1.4), encoded by 1590_._143_._peg_._715.
- H2O + DNTP <=> H+ + PNP + DETP in the cytosol. rxn03721 (EC 3.1.8.1), encoded by 1590_._143_._peg_._820.
- H2O + Paraoxon <=> H+ + PNP + Diethylphosphoric acid in the cytosol. rxn03837 (EC 3.1.8.1), encoded by 1590_._143_._peg_._820.

Genes: 1590_._143_._peg_._715, 1590_._143_._peg_._820